One subsystem of EMBL GEMs Pirellula staleyi DSM 6068, a genome-scale metabolic model of Pirellula staleyi DSM 6068: 3 reactions and 4 genes.
The model file names no subsystems; reactions are grouped by the subsystem or pathway that their identifiers have in BiGG, VMH, KEGG or MetaCyc, so a group may be only a fragment of its pathway.

1. Quinon:iron(III) oxidoreductase
   2 Fe3+ [extracellular space] + Ubiquinol [cytosol] -> 2 Fe2+ [extracellular space] + 2 H+ [extracellular space] + Ubiquinone [cytosol]

2. NADH dehydrogenase
   3 H+ [cytosol] + NADH [cytosol] + Ubiquinone [cytosol] -> NAD+ [cytosol] + 2 H+ [extracellular space] + Ubiquinol [cytosol]
   Genes: WP_012909689.1 or WP_012909690.1 or WP_012913594.1

3. Succinate dehydrogenase cytochrome b
   FADH2 + Ubiquinone -> FAD + Ubiquinol  (cytosol)
   Genes: WP_012909711.1

Genes: WP_012909689.1, WP_012909690.1, WP_012913594.1, WP_012909711.1

Subsystem: Energy Metabolism